Pathway: Exopolysaccharide biosynthesis - Haemophilus influenzae R2866 (nontypeable)
KEGG pathway hiz00543
Organism: Haemophilus influenzae R2866 (nontypeable) (Prokaryotes > Bacteria > other Gammaproteobacteria > Haemophilus)
Projected from a reference pathway through KEGG orthologs, so not all of it need apply to this organism.
Class: Metabolism > Glycan biosynthesis and metabolism

Genes:
rfe (R2866_0737): UDP-GlcNAc:undecaprenylphosphate GlcNAc-1-phosphate transferase [K02851; EC 2.7.8.33, 2.7.8.35]
cysE (R2866_1694): Serine acetyltransferase [K00640; EC 2.3.1.30]
